Glutathione metabolism in Lacticaseibacillus casei
Subsystem of Lactobacillus casei Lc-10 (Tjmoutinho/Lactobacillus), a genome-scale metabolic model of Lacticaseibacillus casei. It holds 5 reactions and 6 genes.
The model file names no subsystems; reactions are grouped by the subsystem or pathway that their identifiers have in BiGG, VMH, KEGG or MetaCyc, so a group may be only a fragment of its pathway.

1. L-cysteinylglycine dipeptidase, EC 3.4.11.1, 3.4.11.2, 3.4.11.23
   H2O + Cys-Gly <-> Glycine + L-Cysteine  (cytosol)
   Genes: 1051655_._5_._peg_._1048 or (1051655_._5_._peg_._1647 or 1051655_._5_._peg_._306)

2. L-Glutamate:L-cysteine gamma-ligase (ADP-forming), EC 6.3.2.2
   ATP + L-Glutamate + L-Cysteine -> ADP + Phosphate + H+ + gamma-Glutamylcysteine  (cytosol)
   Genes: 1051655_._5_._peg_._1153

3. glutathione gamma-glutamylaminopeptidase, EC 2.3.2.2, 3.4.19.13
   L-Glutamate + Cys-Gly -> H2O + GSH  (cytosol)

4. Glutathione:hydrogen-peroxide oxidoreductase, EC 1.11.1.9
   H2O2 + 2 GSH -> 2 H2O + Oxidized glutathione  (cytosol)
   Genes: 1051655_._5_._peg_._794 or 1051655_._5_._peg_._794

5. Thiosulfate:thiol sulfurtransferase, EC 2.8.1.3
   2 GSH + H2S2O3 <-> H+ + Sulfite + Oxidized glutathione + H2S  (cytosol)
   Genes: 1051655_._5_._peg_._1289